Path2Models BMID000000142479: Linoleic acid metabolism
Organism: Escherichia coli NA114
2 reactions and 2 genes.
The model assigns no subsystems; reactions are grouped by the KEGG pathway of their KEGG reaction, so a group may be only a fragment of its pathway. Arrows are two-way because the pipeline did not curate directions.

reaction | equation | compartment | EC | gene rule | PMID
MNXR60361_i: Linoleoyl-CoA,hydrogen-donor:oxygen oxidoreductase | 2 H2O + gamma-linolenate + an oxidized electron acceptor <-> AH2 + linoleate + dioxygen | intracellular | 1.14.19.-, 1.14.19.3 | ECNA114_1401 | -
MNXR48787_i: Phosphatidylcholine 2-acylhydrolase | linoleate + 1-acylglycerophosphocholine <-> a 1,2-diacyl-sn-glycero-3-phosphocholine + H2O | intracellular | 3.1.1.4 | ECNA114_4112 | -